One subsystem of Mycoplasmoidaceae_MAG_06__testmultiplegenomes_RAST_fbamodel_SEED_model (TheMEMOLab/SalmonMicrobialGenomeAtlas_SMGA), a genome-scale metabolic model of an organism or community that the file does not name: 12 reactions and 24 genes.
The model file names no subsystems; reactions are grouped by the subsystem or pathway that their identifiers have in BiGG, VMH, KEGG or MetaCyc, so a group may be only a fragment of its pathway.

1. D-Glyceraldehyde-3-phosphate:NAD+ oxidoreductase(phosphorylating), EC 1.2.1.12, 1.2.1.59
   NAD + Phosphate + Glyceraldehyde3-phosphate ⇌ NADH + H+ + 1,3-Bisphospho-D-glycerate  (cytosol_0)
   Genes: Mycoplasmoidaceae_MAG_06__testmultiplegenomes.RAST.CDS.1212 or Mycoplasmoidaceae_MAG_06__testmultiplegenomes.RAST.CDS.1214 or Mycoplasmoidaceae_MAG_06__testmultiplegenomes.RAST.CDS.1213

2. ATP:3-phospho-D-glycerate 1-phosphotransferase, EC 2.7.2.3
   ATP + 3-Phosphoglycerate ⇌ ADP + 1,3-Bisphospho-D-glycerate  (cytosol_0)
   Genes: Mycoplasmoidaceae_MAG_06__testmultiplegenomes.RAST.CDS.667 or Mycoplasmoidaceae_MAG_06__testmultiplegenomes.RAST.CDS.666 or Mycoplasmoidaceae_MAG_06__testmultiplegenomes.RAST.CDS.668

3. beta-D-Glucose 6-phosphate ketol-isomerase, EC 5.3.1.9
   beta-D-Glucose 6-phosphate ⇌ D-fructose-6-phosphate  (cytosol_0)
   Genes: Mycoplasmoidaceae_MAG_06__testmultiplegenomes.RAST.CDS.884 or Mycoplasmoidaceae_MAG_06__testmultiplegenomes.RAST.CDS.883

4. (S)-Lactate:NAD+ oxidoreductase, EC 1.1.1.27
   NAD + L-Lactate ⇌ NADH + Pyruvate + H+  (cytosol_0)
   Genes: Mycoplasmoidaceae_MAG_06__testmultiplegenomes.RAST.CDS.700

5. pyruvate thiamin diphosphate acetaldehydetransferase decarboxylating, EC 1.2.4.1, 2.2.1.6, 4.1.1.1
   Pyruvate + TPP + H+ → CO2 + 2-Hydroxyethyl-ThPP  (cytosol_0)
   Genes: (Mycoplasmoidaceae_MAG_06__testmultiplegenomes.RAST.CDS.303 or Mycoplasmoidaceae_MAG_06__testmultiplegenomes.RAST.CDS.302) and (Mycoplasmoidaceae_MAG_06__testmultiplegenomes.RAST.CDS.305 or Mycoplasmoidaceae_MAG_06__testmultiplegenomes.RAST.CDS.304)

6. 2-(alpha-Hydroxyethyl)thiamine diphosphate:lipoamide, EC 1.2.4.1
   Lipoamide + 2-Hydroxyethyl-ThPP → TPP + S-Acetyldihydrolipoamide  (cytosol_0)
   Genes: (Mycoplasmoidaceae_MAG_06__testmultiplegenomes.RAST.CDS.303 or Mycoplasmoidaceae_MAG_06__testmultiplegenomes.RAST.CDS.302) and (Mycoplasmoidaceae_MAG_06__testmultiplegenomes.RAST.CDS.304 or Mycoplasmoidaceae_MAG_06__testmultiplegenomes.RAST.CDS.305)

7. D glyceraldehyde 3 phosphate aldose ketose isomerase, EC 5.3.1.1
   Glyceraldehyde3-phosphate ⇌ Glycerone-phosphate  (cytosol_0)
   Genes: Mycoplasmoidaceae_MAG_06__testmultiplegenomes.RAST.CDS.153 or Mycoplasmoidaceae_MAG_06__testmultiplegenomes.RAST.CDS.152 or Mycoplasmoidaceae_MAG_06__testmultiplegenomes.RAST.CDS.151

8. 2-Phospho-D-glycerate 2,3-phosphomutase, EC 5.4.2.1, 5.4.2.11, 5.4.2.12
   2-Phospho-D-glycerate ⇌ 3-Phosphoglycerate  (cytosol_0)
   Genes: Mycoplasmoidaceae_MAG_06__testmultiplegenomes.RAST.CDS.155 or Mycoplasmoidaceae_MAG_06__testmultiplegenomes.RAST.CDS.156 or Mycoplasmoidaceae_MAG_06__testmultiplegenomes.RAST.CDS.154

9. 2 phospho D glycerate hydro lyase phosphoenolpyruvate forming, EC 4.2.1.11
   2-Phospho-D-glycerate ⇌ H2O + Phosphoenolpyruvate  (cytosol_0)
   Genes: Mycoplasmoidaceae_MAG_06__testmultiplegenomes.RAST.CDS.157 or Mycoplasmoidaceae_MAG_06__testmultiplegenomes.RAST.CDS.158

10. ATP pyruvate 2 O phosphotransferase, EC 2.7.1.40
   ADP + Phosphoenolpyruvate + H+ → ATP + Pyruvate  (cytosol_0)
   Genes: Mycoplasmoidaceae_MAG_06__testmultiplegenomes.RAST.CDS.1136 or Mycoplasmoidaceae_MAG_06__testmultiplegenomes.RAST.CDS.1135

11. D-glyceraldehyde 3-phosphate:NADP+ oxidoreductase, EC 1.2.1.9
   H2O + NADP + Glyceraldehyde3-phosphate → NADPH + 2 H+ + 3-Phosphoglycerate  (cytosol_0)
   Genes: Mycoplasmoidaceae_MAG_06__testmultiplegenomes.RAST.CDS.521

12. alpha-D-Glucose 1-phosphate 1,6-phosphomutase, EC 5.4.2.2, 5.4.2.5
   D-glucose-6-phosphate → Glucose-1-phosphate  (cytosol_0)
   Genes: unknown gene

Subsystem: Glycolysis / Gluconeogenesis